Nucleotides and nucleic acids in Eubacterium sulci ATCC 35585
Subsystem of EMBL GEMs Eubacterium sulci ATCC 35585, a genome-scale metabolic model of Eubacterium sulci ATCC 35585. It holds 6 reactions and 2 genes.
The model file names no subsystems; reactions are grouped by the subsystem or pathway that their identifiers have in BiGG, VMH, KEGG or MetaCyc, so a group may be only a fragment of its pathway.

reaction | equation | compartment | EC | gene rule | PMID
NADK1: NAD kinase  GTP | GTP + NAD+ -> GDP + H+ + NADP+ | cytosol | 2.7.1.23 | WP_034811360.1 | -
NADK2: NAD kinase  dATP | DATP + NAD+ -> DADP + H+ + NADP+ | cytosol | 2.7.1.23 | WP_034811360.1 | -
NADK3: NAD kinase  dGTP | DGTP + NAD+ -> DGDP + H+ + NADP+ | cytosol | 2.7.1.23 | WP_034811360.1 | -
NADK4: NAD kinase  dCTP | DCTP + NAD+ -> DCDP + H+ + NADP+ | cytosol | 2.7.1.23 | WP_034811360.1 | -
NADK5: NAD kinase  dTTP | DTTP + NAD+ -> DTDP + H+ + NADP+ | cytosol | 2.7.1.23 | WP_034811360.1 | -
PRAIS_1: Phosphoribosylaminoimidazole synthetase | ATP + 2-(Formamido)-N1-(5-phospho-D-ribosyl)acetamidine -> ADP + 5-amino-1-(5-phospho-D-ribosyl)imidazole + H+ + Phosphate | cytosol | 6.3.3.1 | WP_034811664.1 | -